Model Exported from COBRA Toolbox (emilpaulitz/PCM): Pyruvate metabolism
Organism: an organism or community that the file does not name
15 reactions and 8 genes.

- Nicotinamide adenine dinucleotide phosphate + Malate <-> Nicotinamide adenine dinucleotide phosphate - reduced + Oxaloacetate + H+, proton in the chloroplast. (S)-malate:NADP+ oxidoreductase (EC 1.1.1.82), encoded by ATJea_5G57070.
- Orthophosphate + Oxaloacetate + H+, proton -> H2O, water + CO2, carbon dioxide + Phosphoenolpyruvate in the chloroplast. phosphate:oxaloacetate carboxy-lyase (adding phosphate;phosphoenolpyruvate-forming) (EC 4.1.1.31), no gene assigned. Imported from aragem model, gpr from Uniprot
- H2O, water + [FA0705] CoA 2:0 [Acetyl coenzyme A] + 3-Methyl-2-oxobutanoate -> Coenzyme A + H+, proton + alpha-Isopropylmalate in the chloroplast. acetyl-CoA:3-methyl-2-oxobutanoate C-acetyltransferase (thioester-hydrolysing, carboxymethyl-forming); (EC 2.3.3.13), encoded by ATJea_1G27170 or ATJea_1G66380 or ATJea_5G29820 or ATJea_5G29830.
- 2 Pyruvate + H+, proton -> CO2, carbon dioxide + 2-Acetolactate in the chloroplast. pyruvate:pyruvate acetaldehydetransferase (decarboxylating); (EC 2.2.1.6), encoded by ATJea_3G44230.
- (R)-S-Lactoylglutathione <-> Glutathione + H+, proton + Methylglyoxal in the chloroplast. (R)-S-Lactoylglutathione methylglyoxal-lyase (isomerizing) (EC 4.4.1.5), encoded by At1g67280.
- Nicotinamide adenine dinucleotide + Coenzyme A + Acetaldehyde <-> Nicotinamide adenine dinucleotide - reduced + [FA0705] CoA 2:0 [Acetyl coenzyme A] + H+, proton in the chloroplast. acetaldehyde:NAD+ oxidoreductase (CoA-acetylating) (EC 1.2.1.10), no gene assigned. Imported from aragem model, gpr from Uniprot
- H2O, water + Nicotinamide adenine dinucleotide + Methylglyoxal -> Nicotinamide adenine dinucleotide - reduced + Pyruvate + 2 H+, proton in the chloroplast. pyruvaldehyde:NAD+ oxidoreductase; (EC 1.2.1.22, 1.2.1.23), no gene assigned. Evidence and GPR from Uniprot or BRENDA
- H2O, water + Adenosine 5-triphosphate + Pyruvate -> Orthophosphate + Adenosine 5-monophosphate + Phosphoenolpyruvate + 2 H+, proton in the chloroplast. ATP:pyruvate,water phosphotransferase (EC 2.7.9.2), no gene assigned. Evidence and GPR from Uniprot or BRENDA
- Adenosine 5-triphosphate + Pyruvate + Bicarbonate -> Adenosine 5-diphosphate + Orthophosphate + Oxaloacetate + H+, proton in the chloroplast. pyruvate:carbon-dioxide ligase (ADP-forming) (EC 6.4.1.1), no gene assigned. Evidence and GPR from Uniprot or BRENDA
- H2O, water + Nicotinamide adenine dinucleotide phosphate + Methylglyoxal -> Nicotinamide adenine dinucleotide phosphate - reduced + Pyruvate + 2 H+, proton in the chloroplast. 2-oxopropanal:NADP+ oxidoreductase (EC 1.2.1.49), no gene assigned. Evidence and GPR from Uniprot or BRENDA
- H2O, water + Nicotinamide adenine dinucleotide + Acetaldehyde -> Nicotinamide adenine dinucleotide - reduced + Acetate + 2 H+, proton in the chloroplast. acetaldehyde:NAD+ oxidoreductase (EC 1.2.1.3, 1.2.1.5), encoded by At4g34240. Imported from aragem model, gpr from Uniprot
- H2O, water + Nicotinamide adenine dinucleotide phosphate + Acetaldehyde -> Nicotinamide adenine dinucleotide phosphate - reduced + Acetate + 2 H+, proton in the chloroplast. acetaldehyde:NADP+ oxidoreductase (EC 1.2.1.4, 1.2.1.5), no gene assigned. Imported from aragem model, gpr from Uniprot
- Malate <-> H2O, water + Fumarate in the chloroplast. (S)-malate hydro-lyase (fumarate-forming) (EC 4.2.1.2), no gene assigned. Imported from aragem model, gpr from Uniprot
- Quinone + Succinate -> 2 H+, proton + Fumarate + Hydroquinone in the chloroplast. succinate:quinone oxidoreductase (EC 1.3.5.1), no gene assigned. Imported from aragem model, gpr from Uniprot
- Nicotinamide adenine dinucleotide + Malate -> Nicotinamide adenine dinucleotide - reduced + CO2, carbon dioxide + Pyruvate in the chloroplast. (S)-malate:NAD+ oxidoreductase (decarboxylating) (EC 1.1.1.38, 1.1.1.39), no gene assigned. Imported from aragem model, gpr from Uniprot